A KEGG organism pathway
Organism: Paraburkholderia sp. DD10 (Prokaryotes > Bacteria > Betaproteobacteria > Paraburkholderia)
Projected from a reference pathway through KEGG orthologs, so not all of it need apply to this organism.
Only part of this genome's gene assignments is listed here.

[Reaction sequence 1]
Step 1: L-Glutamate => gamma-L-Glutamyl-L-cysteine. ATP + L-Glutamate + L-Cysteine <=> ADP + Orthophosphate + gamma-L-Glutamyl-L-cysteine (R00894, EC 6.3.2.2). Catalysed by glutamate---cysteine ligase: gshA (ACOCG7_30590), gshA (ACOCG7_32180).
Step 2: gamma-L-Glutamyl-L-cysteine => Glutathione. ATP + gamma-L-Glutamyl-L-cysteine + Glycine <=> ADP + Orthophosphate + Glutathione (R00497, EC 6.3.2.3). Catalysed by glutathione synthase: gshB (ACOCG7_32185).

[Further reactions]
Cys-Gly => Glycine + L-Cysteine. Cys-Gly + H2O <=> L-Cysteine + Glycine (R00899, EC 3.4.11.2). Catalysed by aminopeptidase N: pepN (ACOCG7_26490).
R-S-Cysteinylglycine => S-Substituted L-cysteine + Glycine. R-S-Cysteinylglycine + H2O <=> S-Substituted L-cysteine + Glycine (R04951, EC 3.4.11.2). Catalysed by aminopeptidase N: pepN.
NADP+ => NADPH. 6-Phospho-D-gluconate + NADP+ <=> D-Ribulose 5-phosphate + CO2 + NADPH + H+ (R01528, EC 1.1.1.44). Catalysed by 6-phosphogluconate dehydrogenase: gndA (ACOCG7_11920).
NADP+ => NADPH. beta-D-Glucose 6-phosphate + NADP+ <=> D-Glucono-1,5-lactone 6-phosphate + NADPH + H+ (R02736, EC 1.1.1.363, 1.1.1.49). Catalysed by glucose-6-phosphate 1-dehydrogenase: zwf (ACOCG7_01025), zwf (ACOCG7_05005), zwf (ACOCG7_16215).

This pathway is Glutathione metabolism - Paraburkholderia sp. DD10.
KEGG pathway padd00480
Class: Metabolism > Metabolism of other amino acids

[Modules complete in this genome]
Glutathione biosynthesis, glutamate => glutathione (M00118)
